UDP-N-acetyl-D-galactosamine biosynthesis II in Phenylobacterium zucineum
Subsystem of Phenylobacterium-zucineum (paromita98/RECONSTRUCTION-OF-GENOME-SCALE-METABOLIC-MODEL), a genome-scale metabolic model of Phenylobacterium zucineum. It holds 11 reactions and 6 genes.

1. ATP:D-glucose 6-phosphotransferase (rxn00216_c0), EC 2.7.1.1, 2.7.1.2
   D-Glucose + ATP → H+ + ADP + D-glucose-6-phosphate  (cytosol)
   Genes: NC_011144_1_3685032_3684079

2. D-glucose-6-phosphate aldose-ketose-isomerase (rxn00558_c0), EC 5.3.1.9
   D-glucose-6-phosphate ⇌ D-fructose-6-phosphate  (cytosol)
   Genes: NC_011144_1_327103_328590

3. beta-D-Glucose 6-phosphate ketol-isomerase (rxn02380_c0), EC 5.3.1.9
   beta-D-Glucose 6-phosphate ⇌ D-fructose-6-phosphate  (cytosol)
   Genes: NC_011144_1_327103_328590

4. alpha-D-Glucose 6-phosphate ketol-isomerase (rxn01977_c0), EC 5.3.1.9
   D-glucose-6-phosphate ⇌ beta-D-Glucose 6-phosphate  (cytosol)
   Genes: NC_011144_1_327103_328590

5. ATP:beta-D-glucose 6-phosphotransferase (rxn01169_c0), EC 2.7.1.1, 2.7.1.2
   beta-D-Glucose + ATP → H+ + ADP + beta-D-Glucose 6-phosphate  (cytosol)
   Genes: NC_011144_1_3685032_3684079

6. Acetyl-CoA:D-glucosamine-6-phosphate N-acetyltransferase (rxn01483_c0), EC 2.3.1.4
   Acetyl-CoA + D-Glucosamine phosphate → H+ + CoA + N-Acetyl-D-glucosamine 6-phosphate  (cytosol)
   Genes: NC_011143_1_121986_120301 or NC_011144_1_1854987_1856456

7. N-Acetyl-D-glucosamine 1-phosphate 1,6-phosphomutase (rxn01505_c0), EC 5.4.2.3, 2.7.5.2
   N-Acetyl-D-glucosamine 6-phosphate ⇌ N-Acetyl-D-glucosamine1-phosphate  (cytosol)

8. UTP:N-acetyl-alpha-D-glucosamine-1-phosphate uridylyltransferase (rxn00293_c0), EC 2.7.7.23
   UTP + N-Acetyl-D-glucosamine1-phosphate ⇌ PPi + UDP-N-acetylglucosamine  (cytosol)
   Genes: NC_011144_1_2224749_2223400

9. UDP-N-acetyl-D-glucosamine 4-epimerase (rxn00295_c0), EC 5.1.3.2
   UDP-N-acetylglucosamine ⇌ UDP-N-acetyl-D-galactosamine  (cytosol)
   Genes: NC_011144_1_2314183_2313191

10. ATP:alpha-D-glucose 6-phosphotransferase (rxn15249_c0), EC 2.7.1.1, 2.7.1.2
   ATP + ALPHA-D-GLUCOSE → H+ + ADP + 6-O-phosphonato-alpha-D-glucopyranose  (cytosol)
   Genes: NC_011144_1_3685032_3684079

11. alpha-D-Glucose 6-phosphate ketol-isomerase (rxn15364_c0), EC 5.3.1.9
   6-O-phosphonato-alpha-D-glucopyranose ⇌ 6-O-phosphonato-beta-D-fructofuranose  (cytosol)
   Genes: NC_011144_1_327103_328590

Genes: NC_011144_1_3685032_3684079, NC_011144_1_2224749_2223400, NC_011144_1_2314183_2313191, NC_011144_1_327103_328590, NC_011143_1_121986_120301, NC_011144_1_1854987_1856456